# Biosynthesis of cofactors - Vigna radiata (mung bean) (part 1 of 2)
KEGG pathway vra01240
Organism: Vigna radiata (mung bean) (Eukaryotes > Plants > Eudicots > Pea family)
Projected from a reference pathway through KEGG orthologs, so not all of it need apply to this organism.
Class: Pathway map

Heme biosynthesis, plants and bacteria, glutamate => heme (module M00121, complete in this genome)
Step 1: L-Glutamate => L-Glutamyl-tRNA(Glu). tRNA(Glu) + L-Glutamate + ATP <=> L-Glutamyl-tRNA(Glu) + Diphosphate + AMP (R05578, EC 6.1.1.17). Catalysed by glutamyl-tRNA synthetase: 106772540, 106774324.
Step 2: L-Glutamyl-tRNA(Glu) => (S)-4-Amino-5-oxopentanoate. L-Glutamyl-tRNA(Glu) + NADPH + H+ <=> (S)-4-Amino-5-oxopentanoate + tRNA(Glu) + NADP+ (R04109, EC 1.2.1.70). Catalysed by glutamyl-tRNA reductase: 106762568, 106765024, 106765505.
Step 3: (S)-4-Amino-5-oxopentanoate => 5-Aminolevulinate. 5-Aminolevulinate <=> (S)-4-Amino-5-oxopentanoate (R02272, EC 5.4.3.8). Catalysed by glutamate-1-semialdehyde 2,1-aminomutase: 106762660.
Step 4: 5-Aminolevulinate => Porphobilinogen. 2 5-Aminolevulinate <=> Porphobilinogen + 2 H2O (R00036, EC 4.2.1.24). Catalysed by porphobilinogen synthase: 106761889.
Step 5: Porphobilinogen => Hydroxymethylbilane. 4 Porphobilinogen + H2O <=> Hydroxymethylbilane + 4 Ammonia (R00084, EC 2.5.1.61). Catalysed by hydroxymethylbilane synthase: 106778066.
Step 6: Hydroxymethylbilane => Uroporphyrinogen III. Hydroxymethylbilane <=> Uroporphyrinogen III + H2O (R03165, EC 4.2.1.75). Catalysed by uroporphyrinogen-III synthase: 106762702.
Step 7: Uroporphyrinogen III => Coproporphyrinogen III. Uroporphyrinogen III <=> Coproporphyrinogen III + 4 CO2 (R03197, EC 4.1.1.37). Catalysed by uroporphyrinogen decarboxylase: 106756601, 106778141.
Step 8: Coproporphyrinogen III => Protoporphyrinogen IX. Coproporphyrinogen III + Oxygen <=> Protoporphyrinogen IX + 2 CO2 + 2 H2O (R03220, EC 1.3.3.3). Catalysed by coproporphyrinogen III oxidase: 106764977.
Step 9: Protoporphyrinogen IX => Protoporphyrin. Protoporphyrinogen IX + 3 Oxygen <=> Protoporphyrin + 3 Hydrogen peroxide (R03222, EC 1.3.3.4). Catalysed by protoporphyrinogen/coproporphyrinogen III oxidase: 106753960, 106754828.
Step 10: Protoporphyrin => Heme. Protoporphyrin + Fe2+ <=> Heme + 2 H+ (R00310, EC 4.98.1.1). Catalysed by protoporphyrin/coproporphyrin ferrochelatase: 106752752, 106755984, 106769019.

Phylloquinone biosynthesis, chorismate (+ phytyl-PP) => phylloquinol (module M00932, complete in this genome)
Step 1: Chorismate <=> Isochorismate (R01717, EC 5.4.4.2). Catalysed by menaquinone-specific isochorismate synthase: 106753471; isochorismate synthase / 2-succinyl-5-enolpyruvyl-6-hydroxy-3-cyclohexene-1-carboxylate synthase / 2-succinyl-6-hydroxy-2,4-cyclohexadiene-1-carboxylate synthase / o-succinylbenzoate synthase: 106761862.
Step 2: Isochorismate => 2-Succinyl-5-enolpyruvyl-6-hydroxy-3-cyclohexene-1-carboxylate. Isochorismate + 2-Oxoglutarate <=> 2-Succinyl-5-enolpyruvyl-6-hydroxy-3-cyclohexene-1-carboxylate + CO2 (R08165, EC 2.2.1.9). Catalysed by isochorismate synthase / 2-succinyl-5-enolpyruvyl-6-hydroxy-3-cyclohexene-1-carboxylate synthase / 2-succinyl-6-hydroxy-2,4-cyclohexadiene-1-carboxylate synthase / o-succinylbenzoate synthase: 106761862.
Step 3: 2-Succinyl-5-enolpyruvyl-6-hydroxy-3-cyclohexene-1-carboxylate => (1R,6R)-6-Hydroxy-2-succinylcyclohexa-2,4-diene-1-carboxylate. 2-Succinyl-5-enolpyruvyl-6-hydroxy-3-cyclohexene-1-carboxylate <=> (1R,6R)-6-Hydroxy-2-succinylcyclohexa-2,4-diene-1-carboxylate + Pyruvate (R08166, EC 4.2.99.20). Catalysed by isochorismate synthase / 2-succinyl-5-enolpyruvyl-6-hydroxy-3-cyclohexene-1-carboxylate synthase / 2-succinyl-6-hydroxy-2,4-cyclohexadiene-1-carboxylate synthase / o-succinylbenzoate synthase: 106761862.
Step 4: (1R,6R)-6-Hydroxy-2-succinylcyclohexa-2,4-diene-1-carboxylate => 2-Succinylbenzoate. 2-Succinylbenzoate + H2O <=> (1R,6R)-6-Hydroxy-2-succinylcyclohexa-2,4-diene-1-carboxylate (R04031, EC 4.2.1.113). Catalysed by isochorismate synthase / 2-succinyl-5-enolpyruvyl-6-hydroxy-3-cyclohexene-1-carboxylate synthase / 2-succinyl-6-hydroxy-2,4-cyclohexadiene-1-carboxylate synthase / o-succinylbenzoate synthase: 106761862.
Step 5: 2-Succinylbenzoate => 2-Succinylbenzoyl-CoA. ATP + 2-Succinylbenzoate + CoA <=> AMP + Diphosphate + 2-Succinylbenzoyl-CoA (R04030, EC 6.2.1.26). Catalysed by o-succinylbenzoate---CoA ligase: 106776011.
Step 6: 2-Succinylbenzoyl-CoA => 1,4-Dihydroxy-2-naphthoyl-CoA. 2-Succinylbenzoyl-CoA <=> 1,4-Dihydroxy-2-naphthoyl-CoA + H2O (R07263, EC 4.1.3.36). Catalysed by naphthoate synthase: 106780774.
Step 7: 1,4-Dihydroxy-2-naphthoyl-CoA => 1,4-Dihydroxy-2-naphthoate. 1,4-Dihydroxy-2-naphthoyl-CoA + H2O <=> 1,4-Dihydroxy-2-naphthoate + CoA (R07262, EC 3.1.2.28). Catalysed by 1,4-dihydroxy-2-naphthoyl-CoA hydrolase: 106753762, 106758875, 106778343.
Step 8: 1,4-Dihydroxy-2-naphthoate => 2-Carboxy-1,4-naphthoquinone. Reaction R12254. No gene is listed for this step.
Step 9: 2-Carboxy-1,4-naphthoquinone + Phytyl diphosphate => 2-Phytyl-1,4-naphthoquinone. Phytyl diphosphate + 2-Carboxy-1,4-naphthoquinone <=> 2-Phytyl-1,4-naphthoquinone + Diphosphate + CO2 (R12255, EC 2.5.1.130). Catalysed by 2-carboxy-1,4-naphthoquinone phytyltransferase: 106773008.
Step 10: 2-Phytyl-1,4-naphthoquinone => Demethylphylloquinol. 2-Phytyl-1,4-naphthoquinone + NADPH + H+ <=> Demethylphylloquinol + NADP+ (R11061, EC 1.6.5.12). Catalysed by demethylphylloquinone reductase: 106769327.
Step 11: Demethylphylloquinol => Phylloquinol. Demethylphylloquinol + S-Adenosyl-L-methionine <=> Phylloquinol + S-Adenosyl-L-homocysteine (R04994, EC 2.1.1.329). Catalysed by demethylphylloquinol methyltransferase: 106776995.

Riboflavin biosynthesis, plants and bacteria, GTP => riboflavin/FMN/FAD (module M00125, complete in this genome)
Step 1: GTP => 2,5-Diamino-6-(5-phospho-D-ribosylamino)pyrimidin-4(3H)-one. GTP + 4 H2O <=> Formate + 2,5-Diamino-6-(5-phospho-D-ribosylamino)pyrimidin-4(3H)-one + 2 Orthophosphate (R00425, EC 3.5.4.25). Catalysed by 3,4-dihydroxy 2-butanone 4-phosphate synthase / GTP cyclohydrolase II: 106758172, 106774300, 106776284.
Step 2: 2,5-Diamino-6-(5-phospho-D-ribosylamino)pyrimidin-4(3H)-one => 5-Amino-6-(5'-phosphoribosylamino)uracil. 2,5-Diamino-6-(5-phospho-D-ribosylamino)pyrimidin-4(3H)-one + H2O <=> 5-Amino-6-(5'-phosphoribosylamino)uracil + Ammonia (R03459, EC 3.5.4.26). Catalysed by diaminohydroxyphosphoribosylaminopyrimidine deaminase / 5-amino-6-(5-phosphoribosylamino)uracil reductase: 106756359, 106758103, 106773009.
Step 3: 5-Amino-6-(5'-phosphoribosylamino)uracil => 5-Amino-6-(5'-phospho-D-ribitylamino)uracil. 5-Amino-6-(5'-phospho-D-ribitylamino)uracil + NADP+ <=> 5-Amino-6-(5'-phosphoribosylamino)uracil + NADPH + H+ (R03458, EC 1.1.1.193). Catalysed by diaminohydroxyphosphoribosylaminopyrimidine deaminase / 5-amino-6-(5-phosphoribosylamino)uracil reductase: 106756359, 106758103, 106773009.
Step 4: 5-Amino-6-(5'-phospho-D-ribitylamino)uracil => 5-Amino-6-(1-D-ribitylamino)uracil. 5-Amino-6-(5'-phospho-D-ribitylamino)uracil + H2O <=> 5-Amino-6-(1-D-ribitylamino)uracil + Orthophosphate (R07280, EC 3.1.3.104). Catalysed by FMN hydrolase / 5-amino-6-(5-phospho-D-ribitylamino)uracil phosphatase: 106758700; 5-amino-6-(5-phospho-D-ribitylamino)uracil phosphatase: 106765600.
Step 5: New starting compound: D-Ribulose 5-phosphate => L-3,4-Dihydroxybutan-2-one 4-phosphate. D-Ribulose 5-phosphate <=> L-3,4-Dihydroxybutan-2-one 4-phosphate + Formate (R07281, EC 4.1.99.12). Catalysed by 3,4-dihydroxy 2-butanone 4-phosphate synthase / GTP cyclohydrolase II: 106758172, 106774300, 106776284.
Step 6: 5-Amino-6-(1-D-ribitylamino)uracil + L-3,4-Dihydroxybutan-2-one 4-phosphate => 6,7-Dimethyl-8-(D-ribityl)lumazine. 5-Amino-6-(1-D-ribitylamino)uracil + L-3,4-Dihydroxybutan-2-one 4-phosphate <=> 6,7-Dimethyl-8-(D-ribityl)lumazine + 2 H2O + Orthophosphate (R04457, EC 2.5.1.78). Catalysed by 6,7-dimethyl-8-ribityllumazine synthase: 106765608.
Step 7: 6,7-Dimethyl-8-(D-ribityl)lumazine => Riboflavin. 2 6,7-Dimethyl-8-(D-ribityl)lumazine <=> Riboflavin + 5-Amino-6-(1-D-ribitylamino)uracil (R00066, EC 2.5.1.9). Catalysed by riboflavin synthase: 106754429.
Step 8: Riboflavin => FMN. ATP + Riboflavin <=> ADP + FMN (R00549, EC 2.7.1.26). Catalysed by riboflavin kinase / FMN hydrolase: 106765822, 106778587.
Step 9: FMN => FAD. ATP + FMN <=> Diphosphate + FAD (R00161, EC 2.7.7.2). Catalysed by FAD synthetase: 106771164.

Ascorbate biosynthesis, plants, fructose-6P => ascorbate (module M00114, complete in this genome)
Step 1: D-Fructose 6-phosphate => D-Mannose 6-phosphate. D-Mannose 6-phosphate <=> D-Fructose 6-phosphate (R00772, EC 5.3.1.8). Catalysed by mannose-6-phosphate isomerase: 106759217.
Step 2: D-Mannose 6-phosphate <=> D-Mannose 1-phosphate (R01818, EC 5.4.2.8). Catalysed by phosphomannomutase: 106759290.
Step 3: D-Mannose 1-phosphate => GDP-mannose. GTP + D-Mannose 1-phosphate <=> Diphosphate + GDP-mannose (R00885, EC 2.7.7.13). Catalysed by mannose-1-phosphate guanylyltransferase: 106757974, 106758575, 106765084, 106770844.
Step 4: GDP-mannose <=> GDP-L-galactose (R00889, EC 5.1.3.18). Catalysed by GDP-D-mannose 3', 5'-epimerase: 106772513, 106776083.
Step 5: GDP-L-galactose => beta-L-Galactose 1-phosphate. GDP-L-galactose + D-Mannose 1-phosphate <=> beta-L-Galactose 1-phosphate + GDP-mannose (R07678, EC 2.7.7.69). Catalysed by GDP-L-galactose phosphorylase: 106765047, 106780161.
Step 6: beta-L-Galactose 1-phosphate => L-Galactose. beta-L-Galactose 1-phosphate + H2O <=> L-Galactose + Orthophosphate (R07674, EC 3.1.3.93). Catalysed by inositol-phosphate phosphatase / L-galactose 1-phosphate phosphatase: 106766982, 106774484.
Step 7: L-Galactose => L-Galactono-1,4-lactone. L-Galactose + NAD+ <=> L-Galactono-1,4-lactone + NADH + H+ (R07675, EC 1.1.1.316). Catalysed by L-galactose dehydrogenase: 106765834.
Step 8: L-Galactono-1,4-lactone => Ascorbate. L-Galactono-1,4-lactone + 2 Ferricytochrome c <=> Ascorbate + 2 Ferrocytochrome c + 2 H+ (R00640, EC 1.3.2.3). Catalysed by L-galactono-1,4-lactone dehydrogenase: 106772555.

Tetrahydrofolate biosynthesis, GTP => THF (module M00126, complete in this genome)
Step 1: GTP => Formamidopyrimidine nucleoside triphosphate. GTP + H2O <=> Formamidopyrimidine nucleoside triphosphate (R00428, EC 3.5.4.16). Catalysed by GTP cyclohydrolase IA: 106759526, 106772999, 106773819, 106773974, 106779525.
Step 2: Formamidopyrimidine nucleoside triphosphate => 2,5-Diaminopyrimidine nucleoside triphosphate. Formamidopyrimidine nucleoside triphosphate + H2O <=> 2,5-Diaminopyrimidine nucleoside triphosphate + Formate (R05046, EC 3.5.4.16). Catalysed by GTP cyclohydrolase IA: 106759526, 106772999, 106773819, 106773974, 106779525.
Step 3: 2,5-Diaminopyrimidine nucleoside triphosphate <=> 2,5-Diamino-6-(5'-triphosphoryl-3',4'-trihydroxy-2'-oxopentyl)-amino-4-oxopyrimidine (R05048, EC 3.5.4.16). Catalysed by GTP cyclohydrolase IA: 106759526, 106772999, 106773819, 106773974, 106779525.
Step 4: 2,5-Diamino-6-(5'-triphosphoryl-3',4'-trihydroxy-2'-oxopentyl)-amino-4-oxopyrimidine => 7,8-Dihydroneopterin 3'-triphosphate. 7,8-Dihydroneopterin 3'-triphosphate + H2O <=> 2,5-Diamino-6-(5'-triphosphoryl-3',4'-trihydroxy-2'-oxopentyl)-amino-4-oxopyrimidine (R04639, EC 3.5.4.16). Catalysed by GTP cyclohydrolase IA: 106759526, 106772999, 106773819, 106773974, 106779525.
Step 5: 7,8-Dihydroneopterin 3'-triphosphate => Dihydroneopterin phosphate. Reaction R04638. No gene is listed for this step.
Step 6: Dihydroneopterin phosphate => 7,8-Dihydroneopterin. Reaction R04621. No gene is listed for this step.
  Alternative to steps 5-6: 7,8-Dihydroneopterin 3'-triphosphate => 7,8-Dihydroneopterin. 7,8-Dihydroneopterin 3'-triphosphate + 3 H2O <=> 7,8-Dihydroneopterin + 3 Orthophosphate (R04620, EC 3.1.3.1). Catalysed by alkaline phosphatase D: 106763136.
Step 7: 7,8-Dihydroneopterin => 6-(Hydroxymethyl)-7,8-dihydropterin. 7,8-Dihydroneopterin <=> Glycolaldehyde + 6-(Hydroxymethyl)-7,8-dihydropterin (R03504, EC 4.1.2.25). Catalysed by 7,8-dihydroneopterin aldolase/epimerase/oxygenase: 106756013, 106757127, 106773925, 106777055.
Step 8: 6-(Hydroxymethyl)-7,8-dihydropterin => 6-Hydroxymethyl-7,8-dihydropterin diphosphate. ATP + 6-(Hydroxymethyl)-7,8-dihydropterin <=> AMP + 6-Hydroxymethyl-7,8-dihydropterin diphosphate (R03503, EC 2.7.6.3). Catalysed by 2-amino-4-hydroxy-6-hydroxymethyldihydropteridine diphosphokinase / dihydropteroate synthase: 106753394.
Step 9: From the product of step 7: 6-(Hydroxymethyl)-7,8-dihydropterin => Dihydropteroate. 6-(Hydroxymethyl)-7,8-dihydropterin + 4-Aminobenzoate <=> Dihydropteroate + H2O (R03066, EC 2.5.1.15). Catalysed by 2-amino-4-hydroxy-6-hydroxymethyldihydropteridine diphosphokinase / dihydropteroate synthase: 106753394.
Step 10: From the product of step 8: 6-Hydroxymethyl-7,8-dihydropterin diphosphate => Dihydropteroate. 6-Hydroxymethyl-7,8-dihydropterin diphosphate + 4-Aminobenzoate <=> Diphosphate + Dihydropteroate (R03067, EC 2.5.1.15). Catalysed by 2-amino-4-hydroxy-6-hydroxymethyldihydropteridine diphosphokinase / dihydropteroate synthase: 106753394.
Step 11: Dihydropteroate => Dihydrofolate. ATP + Dihydropteroate + L-Glutamate <=> ADP + Orthophosphate + Dihydrofolate (R02237, EC 6.3.2.12, 6.3.2.17). Catalysed by folylpolyglutamate synthase: 106765205, 106772720; dihydrofolate synthase: 106765120.
Step 12: Dihydrofolate <=> Tetrahydrofolate. Tetrahydrofolate + NAD+ <=> Dihydrofolate + NADH + H+ (R00936, EC 1.5.1.3). Catalysed by dihydrofolate reductase / thymidylate synthase: 106755099, 106762733, 106765682. Alternatively: Tetrahydrofolate + NADP+ <=> Dihydrofolate + NADPH + H+ (R00939, EC 1.5.1.3). Catalysed by dihydrofolate reductase / thymidylate synthase: 106755099, 106762733, 106765682.

Tocopherol/tocotorienol biosynthesis, homogentisate + phytyl/geranylgeranyl-PP => tocopherol/tocotorienol (module M00112, complete in this genome)
Step 1: Phytyl diphosphate + Homogentisate => 2-Methyl-6-phytylquinol. Phytyl diphosphate + Homogentisate <=> 2-Methyl-6-phytylquinol + Diphosphate + CO2 (R07500, EC 2.5.1.115). Catalysed by homogentisate phytyltransferase / homogentisate geranylgeranyltransferase: 106755177, 106755178, 106755189, 106755193, 106755196, 106768988, 106770232, 106770233, 106770235, 106770239, 106770244, 106770249, 106770250, 106770252, 106771301, 106771454, 106771704, 106779908, 106780050, 106780051.
Step 2: 2-Methyl-6-phytylquinol => 2,3-Dimethyl-5-phytylquinol. 2-Methyl-6-phytylquinol + S-Adenosyl-L-methionine <=> 2,3-Dimethyl-5-phytylquinol + S-Adenosyl-L-homocysteine (R07501, EC 2.1.1.295). Catalysed by MPBQ/MSBQ methyltransferase: 106772053, 106772119.
Step 3: 2,3-Dimethyl-5-phytylquinol <=> gamma-Tocopherol (R07502, EC 5.5.1.24). Catalysed by tocopherol cyclase: 106762339.
Step 4: gamma-Tocopherol => alpha-Tocopherol. S-Adenosyl-L-methionine + gamma-Tocopherol <=> S-Adenosyl-L-homocysteine + alpha-Tocopherol (R07236, EC 2.1.1.95). Catalysed by tocopherol O-methyltransferase: 106779509, 106779693.
Step 5: From the product of step 1: 2-Methyl-6-phytylquinol <=> delta-Tocopherol (R07503, EC 5.5.1.24). Catalysed by tocopherol cyclase: 106762339.
Step 6: delta-Tocopherol => beta-Tocopherol. delta-Tocopherol + S-Adenosyl-L-methionine <=> beta-Tocopherol + S-Adenosyl-L-homocysteine (R07504, EC 2.1.1.95). Catalysed by tocopherol O-methyltransferase: 106779509, 106779693.
Step 7: From the substrate of step 1: Geranylgeranyl diphosphate + Homogentisate => 6-Geranylgeranyl-2-methylbenzene-1,4-diol. Geranylgeranyl diphosphate + Homogentisate <=> Diphosphate + 6-Geranylgeranyl-2-methylbenzene-1,4-diol + CO2 (R10708, EC 2.5.1.116). Catalysed by homogentisate phytyltransferase / homogentisate geranylgeranyltransferase: 106755177, 106755178, 106755189, 106755193, 106755196, 106768988, 106770232, 106770233, 106770235, 106770239, 106770244, 106770249, 106770250, 106770252, 106771301, 106771454, 106771704, 106779908, 106780050, 106780051.
Step 8: 6-Geranylgeranyl-2-methylbenzene-1,4-diol => 6-Geranylgeranyl-2,3-dimethylbenzene-1,4-diol. S-Adenosyl-L-methionine + 6-Geranylgeranyl-2-methylbenzene-1,4-diol <=> S-Adenosyl-L-homocysteine + 6-Geranylgeranyl-2,3-dimethylbenzene-1,4-diol (R10710, EC 2.1.1.295). Catalysed by MPBQ/MSBQ methyltransferase: 106772053, 106772119.
Step 9: 6-Geranylgeranyl-2,3-dimethylbenzene-1,4-diol => gamma-Tocotrienol. gamma-Tocotrienol <=> 6-Geranylgeranyl-2,3-dimethylbenzene-1,4-diol (R10624, EC 5.5.1.24). Catalysed by tocopherol cyclase: 106762339.
Step 10: gamma-Tocotrienol => alpha-Tocotrienol. S-Adenosyl-L-methionine + gamma-Tocotrienol <=> S-Adenosyl-L-homocysteine + alpha-Tocotrienol (R10491, EC 2.1.1.95). Catalysed by tocopherol O-methyltransferase: 106779509, 106779693.
Step 11: From the product of step 7: 6-Geranylgeranyl-2-methylbenzene-1,4-diol => delta-Tocotrienol. delta-Tocotrienol <=> 6-Geranylgeranyl-2-methylbenzene-1,4-diol (R10623, EC 5.5.1.24). Catalysed by tocopherol cyclase: 106762339.
Step 12: delta-Tocotrienol => beta-Tocotrienol. S-Adenosyl-L-methionine + delta-Tocotrienol <=> S-Adenosyl-L-homocysteine + beta-Tocotrienol (R10492, EC 2.1.1.95). Catalysed by tocopherol O-methyltransferase: 106779509, 106779693.

Thiamine biosynthesis, plants, AIR (+ NAD+) => TMP/thiamine/TPP (module M00897, complete in this genome)
Step 1: Glycine + NAD+ => ADP-5-ethyl-4-methylthiazole-2-carboxylate. NAD+ + Glycine + [Protein]-L-cysteine <=> ADP-5-ethyl-4-methylthiazole-2-carboxylate + Nicotinamide + [Protein]-dehydroalanine + 3 H2O (R10685, EC 2.4.2.60). Catalysed by cysteine-dependent adenosine diphosphate thiazole synthase: 106754377, 106755182.
Step 2: ADP-5-ethyl-4-methylthiazole-2-carboxylate => 2-(2-Carboxy-4-methylthiazol-5-yl)ethyl phosphate. Reaction R10711. No gene is listed for this step.
Step 3: New starting compound: Aminoimidazole ribotide => 4-Amino-2-methyl-5-(phosphooxymethyl)pyrimidine. Aminoimidazole ribotide + S-Adenosyl-L-methionine <=> 4-Amino-2-methyl-5-(phosphooxymethyl)pyrimidine + 5'-Deoxyadenosine + L-Methionine + Formate + CO (R03472, EC 4.1.99.17). Catalysed by phosphomethylpyrimidine synthase: 106775669.
Step 4: 4-Amino-2-methyl-5-(phosphooxymethyl)pyrimidine => 4-Amino-5-hydroxymethyl-2-methylpyrimidine diphosphate. ATP + 4-Amino-2-methyl-5-(phosphooxymethyl)pyrimidine <=> ADP + 4-Amino-5-hydroxymethyl-2-methylpyrimidine diphosphate (R04509, EC 2.7.4.7). Catalysed by hydroxymethylpyrimidine kinase / phosphomethylpyrimidine kinase / thiamine-phosphate diphosphorylase: 106776278.
Step 5: 4-Amino-5-hydroxymethyl-2-methylpyrimidine diphosphate + 2-(2-Carboxy-4-methylthiazol-5-yl)ethyl phosphate => Thiamin monophosphate. 4-Amino-5-hydroxymethyl-2-methylpyrimidine diphosphate + 2-(2-Carboxy-4-methylthiazol-5-yl)ethyl phosphate <=> Thiamin monophosphate + Diphosphate + CO2 (R10712, EC 2.5.1.3). Catalysed by hydroxymethylpyrimidine kinase / phosphomethylpyrimidine kinase / thiamine-phosphate diphosphorylase: 106776278.
Step 6: Thiamin monophosphate => Thiamine. Thiamin monophosphate + H2O <=> Thiamine + Orthophosphate (R02135, EC 3.1.3.100). Catalysed by thiamine phosphate phosphatase / amino-HMP aminohydrolase: 106772474.
Step 7: Thiamine => Thiamin diphosphate. ATP + Thiamine <=> AMP + Thiamin diphosphate (R00619, EC 2.7.6.2). Catalysed by thiamine pyrophosphokinase: 106756800.

Pyrimidine ribonucleotide biosynthesis, UMP => UDP/UTP,CDP/CTP (module M00052, complete in this genome)
Step 1: UMP <=> UDP. ATP + UMP <=> ADP + UDP (R00158, EC 2.7.4.14, 2.7.4.22). Catalysed by uridylate kinase: 106763485; UMP-CMP kinase: 106754315, 106774336.
Step 2: UDP <=> UTP. ATP + UDP <=> ADP + UTP (R00156, EC 2.7.4.6). Catalysed by nucleoside-diphosphate kinase: 106769159, 106774099, 111242097.
Step 3: UTP => CTP. ATP + UTP + Ammonia <=> ADP + Orthophosphate + CTP (R00571, EC 6.3.4.2). Catalysed by CTP synthase: 106752961, 106762417, 106765403, 106772390. Alternatively: ATP + UTP + L-Glutamine + H2O <=> ADP + Orthophosphate + CTP + L-Glutamate (R00573, EC 6.3.4.2). Catalysed by CTP synthase: 106752961, 106762417, 106765403, 106772390.
Step 4: CTP <=> CDP. ATP + CDP <=> ADP + CTP (R00570, EC 2.7.4.6). Catalysed by nucleoside-diphosphate kinase: 106769159, 106774099, 111242097.

NAD biosynthesis, aspartate => quinolinate => NAD (module M00115, complete in this genome)
Step 1: L-Aspartate => Iminoaspartate. L-Aspartate + Oxygen <=> Iminoaspartate + Hydrogen peroxide (R00481, EC 1.4.3.16). Catalysed by L-aspartate oxidase: 106771680.
Step 2: Iminoaspartate => Quinolinate. Quinolinate + 2 H2O + Orthophosphate <=> Iminoaspartate + Glycerone phosphate (R04292, EC 2.5.1.72). Catalysed by quinolinate synthase: 106753329.
Step 3: Quinolinate => Nicotinate D-ribonucleotide. Nicotinate D-ribonucleotide + Diphosphate + CO2 <=> Quinolinate + 5-Phospho-alpha-D-ribose 1-diphosphate (R03348, EC 2.4.2.19). Catalysed by nicotinate-nucleotide pyrophosphorylase (carboxylating): 106776398.
Step 4: Nicotinate D-ribonucleotide => Deamino-NAD+. ATP + Nicotinate D-ribonucleotide <=> Diphosphate + Deamino-NAD+ (R03005, EC 2.7.7.1, 2.7.7.18). Catalysed by nicotinamide mononucleotide adenylyltransferase: 106765364.
Step 5: Deamino-NAD+ => NAD+. ATP + Deamino-NAD+ + L-Glutamine + H2O <=> AMP + Diphosphate + NAD+ + L-Glutamate (R00257, EC 6.3.5.1). Catalysed by NAD+ synthase (glutamine-hydrolysing): 106769135.

Coenzyme A biosynthesis, pantothenate => CoA (module M00120, complete in this genome)
Step 1: Pantothenate => D-4'-Phosphopantothenate. ATP + Pantothenate <=> ADP + D-4'-Phosphopantothenate (R03018, EC 2.7.1.33). Catalysed by type II pantothenate kinase: 106779865.
Step 2: D-4'-Phosphopantothenate => (R)-4'-Phosphopantothenoyl-L-cysteine. ATP + D-4'-Phosphopantothenate + L-Cysteine <=> AMP + Diphosphate + (R)-4'-Phosphopantothenoyl-L-cysteine (R04230, EC 6.3.2.51). Catalysed by phosphopantothenate---cysteine ligase (ATP): 106760923.
Step 3: (R)-4'-Phosphopantothenoyl-L-cysteine => Pantetheine 4'-phosphate. (R)-4'-Phosphopantothenoyl-L-cysteine <=> Pantetheine 4'-phosphate + CO2 (R03269, EC 4.1.1.36). Catalysed by phosphopantothenoylcysteine decarboxylase: 106752971, 106752972, 106753000, 106766698, 106779213.
Step 4: Pantetheine 4'-phosphate => Dephospho-CoA. ATP + Pantetheine 4'-phosphate <=> Diphosphate + Dephospho-CoA (R03035, EC 2.7.7.3). Catalysed by pantetheine-phosphate adenylyltransferase: 106768515, 106777149.
Step 5: Dephospho-CoA => CoA. ATP + Dephospho-CoA <=> ADP + CoA (R00130, EC 2.7.1.24). Catalysed by dephospho-CoA kinase: 106757371.

Biotin biosynthesis, pimeloyl-ACP/CoA => biotin (module M00123, complete in this genome)
Step 1: Pimeloyl-[acyl-carrier protein] => 8-Amino-7-oxononanoate. Pimeloyl-[acyl-carrier protein] + L-Alanine <=> 8-Amino-7-oxononanoate + Acyl-carrier protein + CO2 (R10124, EC 2.3.1.47). Catalysed by 8-amino-7-oxononanoate synthase: 106760712.
Step 2: New starting compound: Pimeloyl-CoA => 8-Amino-7-oxononanoate. Pimeloyl-CoA + L-Alanine <=> 8-Amino-7-oxononanoate + CoA + CO2 (R03210, EC 2.3.1.47). Catalysed by 8-amino-7-oxononanoate synthase: 106760712.
Step 3: 8-Amino-7-oxononanoate => 7,8-Diaminononanoate. S-Adenosyl-L-methionine + 8-Amino-7-oxononanoate <=> S-Adenosyl-4-methylthio-2-oxobutanoate + 7,8-Diaminononanoate (R03231, EC 2.6.1.62). Catalysed by bifunctional dethiobiotin synthetase / spermidine---8-amino-7-oxononanoate transaminase: 106769165.
Step 4: 7,8-Diaminononanoate => Dethiobiotin. ATP + 7,8-Diaminononanoate + CO2 <=> ADP + Orthophosphate + Dethiobiotin (R03182, EC 6.3.3.3). Catalysed by bifunctional dethiobiotin synthetase / spermidine---8-amino-7-oxononanoate transaminase: 106769165.
Step 5: Dethiobiotin => Biotin. Dethiobiotin + Sulfur donor + 2 S-Adenosyl-L-methionine + 2 e- + 2 H+ <=> Biotin + 2 L-Methionine + 2 5'-Deoxyadenosine (R01078, EC 2.8.1.6). Catalysed by biotin synthase: 106775897.

Molybdenum cofactor biosynthesis, GTP => molybdenum cofactor (module M00880, complete in this genome)
Step 1: GTP => (8S)-3',8-Cyclo-7,8-dihydroguanosine 5'-triphosphate. GTP + S-Adenosyl-L-methionine + Reduced acceptor <=> (8S)-3',8-Cyclo-7,8-dihydroguanosine 5'-triphosphate + 5'-Deoxyadenosine + L-Methionine + Acceptor (R09394, EC 4.1.99.22). Catalysed by GTP 3',8-cyclase: 106759702.
Step 2: (8S)-3',8-Cyclo-7,8-dihydroguanosine 5'-triphosphate => Precursor Z. (8S)-3',8-Cyclo-7,8-dihydroguanosine 5'-triphosphate + H2O <=> Precursor Z + Diphosphate (R11372, EC 4.6.1.17). Catalysed by cyclic pyranopterin monophosphate synthase: 106770910.
Step 3: Precursor Z => Molybdopterin. Precursor Z + 2 Thiocarboxy-[sulfur-carrier protein] <=> Molybdopterin + 2 Sulfur-carrier protein (R09395, EC 2.8.1.12). Catalysed by molybdopterin synthase catalytic subunit: 106767036.
Step 4: Molybdopterin => Adenylated molybdopterin. ATP + Molybdopterin <=> Diphosphate + Adenylated molybdopterin (R09726, EC 2.7.7.75). Catalysed by gephyrin: 106764894.
Step 5: Adenylated molybdopterin => Molybdoenzyme molybdenum cofactor. Adenylated molybdopterin + Molybdate <=> Molybdoenzyme molybdenum cofactor + AMP + H2O (R09735, EC 2.10.1.1). Catalysed by gephyrin: 106764894.

Adenine ribonucleotide biosynthesis, IMP => ADP,ATP (module M00049, complete in this genome)
Step 1: IMP => N6-(1,2-Dicarboxyethyl)-AMP. GTP + IMP + L-Aspartate <=> GDP + Orthophosphate + N6-(1,2-Dicarboxyethyl)-AMP (R01135, EC 6.3.4.4). Catalysed by adenylosuccinate synthase: 106757967.
Step 2: N6-(1,2-Dicarboxyethyl)-AMP => AMP. N6-(1,2-Dicarboxyethyl)-AMP <=> Fumarate + AMP (R01083, EC 4.3.2.2). Catalysed by adenylosuccinate lyase: 106762924, 106764342.
